Purine and Pyrimidine Biosynthesis in Anaerococcus prevotii DSM 20548
Subsystem of EMBL GEMs Anaerococcus prevotii DSM 20548, a genome-scale metabolic model of Anaerococcus prevotii DSM 20548. It holds 17 reactions and 16 genes.
The model file names no subsystems; reactions are grouped by the subsystem or pathway that their identifiers have in BiGG, VMH, KEGG or MetaCyc, so a group may be only a fragment of its pathway.

1. Phosphoribosylaminoimidazolecarboxamide formyltransferase (AICART), EC 2.1.2.3
   10-Formyltetrahydrofolate + 5-Amino-1-(5-Phospho-D-ribosyl)imidazole-4-carboxamide <=> 5-Formamido-1-(5-phospho-D-ribosyl)imidazole-4-carboxamide + 5,6,7,8-Tetrahydrofolate  (cytosol)
   Genes: WP_015778038.1

2. IMP cyclohydrolase (IMPC), EC 3.5.4.10
   H2O + IMP <=> 5-Formamido-1-(5-phospho-D-ribosyl)imidazole-4-carboxamide  (cytosol)
   Genes: WP_015778038.1

3. Phosphoribosylglycinamide formyltransferase (GARFT), EC 2.1.2.2
   10-Formyltetrahydrofolate + N1-(5-Phospho-D-ribosyl)glycinamide <=> N2-Formyl-N1-(5-phospho-D-ribosyl)glycinamide + H+ + 5,6,7,8-Tetrahydrofolate  (cytosol)
   Genes: WP_015778039.1

4. Phosphoribosylformylglycinamidine synthase (PRFGS), EC 6.3.5.3
   ATP + N2-Formyl-N1-(5-phospho-D-ribosyl)glycinamide + L-Glutamine + H2O => ADP + 2-(Formamido)-N1-(5-phospho-D-ribosyl)acetamidine + L-Glutamate + H+ + Phosphate  (cytosol)
   Genes: WP_015778037.1

5. Phosphoribosylaminoimidazole synthase (PRAIS), EC 6.3.3.1
   ATP + 2-(Formamido)-N1-(5-phospho-D-ribosyl)acetamidine => ADP + 5-amino-1-(5-phospho-D-ribosyl)imidazole + 2 H+ + Phosphate  (cytosol)
   Genes: WP_015778034.1

6. Phosphoribosylaminoimidazole carboxylase (AIRC2), EC 6.3.4.18
   5-amino-1-(5-phospho-D-ribosyl)imidazole + ATP + Bicarbonate => 5-phosphoribosyl-5-carboxyaminoimidazole + ADP + H+ + Phosphate  (cytosol)
   Genes: WP_015778621.1

7. Phosphoribosylaminoimidazole carboxylase (mutase rxn) (AIRC3), EC 5.4.99.18
   5-amino-1-(5-phospho-D-ribosyl)imidazole-4-carboxylate <=> 5-phosphoribosyl-5-carboxyaminoimidazole  (cytosol)
   Genes: WP_015778621.1

8. Aspartate carbamoyltransferase (ASPCT), EC 2.1.3.2
   L-Aspartate + Carbamoyl phosphate => N-Carbamoyl-L-aspartate + H+ + Phosphate  (cytosol)
   Genes: WP_015777711.1 and WP_015777712.1

9. Dihydroorotase (DHORTS), EC 3.5.2.3
   (S)-Dihydroorotate + H2O <=> N-Carbamoyl-L-aspartate + H+  (cytosol)
   Genes: WP_015777713.1

10. Dihydroorotic acid (menaquinone-8) (DHORD5)
   (S)-Dihydroorotate + Menaquinone 8 => Menaquinol 8 + Orotate  (cytosol)
   Genes: WP_015777715.1 and WP_015777716.1

11. Orotate phosphoribosyltransferase (ORPT), EC 2.4.2.10
   Orotidine 5'-phosphate + Diphosphate <=> Orotate + 5-Phospho-alpha-D-ribose 1-diphosphate  (cytosol)
   Genes: WP_015777717.1

12. Glutamine phosphoribosyldiphosphate amidotransferase (GLUPRT), EC 2.4.2.14
   L-Glutamine + H2O + 5-Phospho-alpha-D-ribose 1-diphosphate => L-Glutamate + Diphosphate + 5-Phospho-beta-D-ribosylamine  (cytosol)
   Genes: WP_015778040.1

13. Phosphoribosylglycinamide synthase (PRAGSr), EC 6.3.4.13
   ATP + Glycine + 5-Phospho-beta-D-ribosylamine <=> ADP + N1-(5-Phospho-D-ribosyl)glycinamide + H+ + Phosphate  (cytosol)

14. IMP dehydrogenase (IMPD), EC 1.1.1.205
   H2O + IMP + NAD+ => H+ + NADH + Xanthosine 5'-phosphate  (cytosol)
   Genes: WP_015778036.1

15. GMP synthase (GMPS2), EC 6.3.5.2
   ATP + L-Glutamine + H2O + Xanthosine 5'-phosphate => AMP + L-Glutamate + GMP + 2 H+ + Diphosphate  (cytosol)
   Genes: WP_015777301.1

16. Guanylate kinase  GMPdATP (GK2), EC 2.7.4.8
   DATP + GMP <=> DADP + GDP  (cytosol)
   Genes: WP_015777893.1

17. Orotidine-5'-phosphate decarboxylase (OMPDC), EC 4.1.1.23
   H+ + Orotidine 5'-phosphate => CO2 + UMP  (cytosol)
   Genes: WP_015777714.1

Genes: WP_015778038.1, WP_015778621.1, WP_015777711.1, WP_015777712.1, WP_015777715.1, WP_015777716.1, WP_015777713.1, WP_015778039.1, WP_015777893.1, WP_015778040.1, WP_015777301.1, WP_015778036.1, WP_015777714.1, WP_015777717.1, WP_015778034.1, WP_015778037.1